Cholesterol metabolism in Escherichia coli KD2
Subsystem of AGORA2 Escherichia coli KD2, a genome-scale metabolic model of Escherichia coli KD2, version 2.01. It holds 4 reactions and 3 genes.

1. Dimethylallyltranstransferase, EC 2.5.1.1
   Dimethylallyl diphosphate + Isopentenyl diphosphate -> Geranyl diphosphate + Diphosphate  (cytosol)
   Genes: ECKD2_RS20475 and ECKD2_RS07630 and unknown genes

2. Geranyltranstransferase, EC 2.5.1.10
   Geranyl diphosphate + Isopentenyl diphosphate -> Farnesyl diphosphate + Diphosphate  (cytosol)
   Genes: (ECKD2_RS20475 and unknown gene and ECKD2_RS07630 and unknown gene) or ECKD2_RS20475

3. Farnesyltranstransferase, EC 2.5.1.29
   Farnesyl diphosphate + Isopentenyl diphosphate -> 2-trans,6-trans,10-trans-geranylgeranyl diphosphate(3-) + Diphosphate  (cytosol)
   Genes: ECKD2_RS07630

4. Farnesyltranstransferase (Trans, Trans, Cis-Geranylgeranyl Diphosphate-Generating), EC 2.5.1.-
   Farnesyl diphosphate + Isopentenyl diphosphate -> Diphosphate + trans,trans,cis-Geranylgeranyl diphosphate  (cytosol)
   Genes: ECKD2_RS10900

Genes: ECKD2_RS20475, ECKD2_RS07630, ECKD2_RS10900